AGORA2 Escherichia coli KTE114: Nucleotide interconversion
Organism: Escherichia coli KTE114
76 reactions and 46 genes.

1. 2,3-Cyclic UMP 3-nucleotidohydrolase (23PDE2), EC 3.1.4.16
   2,3-cyclic UMP(1-) + H2O -> 3-UMP(2-) + H+  (cytosol)
   Genes: WC5_RS17225

2. 2,3-Cyclic CMP 3-nucleotidohydrolase (23PDE4), EC 3.1.4.16
   2,3-Cyclic CMP + H2O -> 3-cmp + H+  (cytosol)
   Genes: WC5_RS17225

3. 2,3-Cyclic AMP 3-nucleotidohydrolase (23PDE7), EC 3.1.4.16
   2,3-Cyclic AMP + H2O -> 3-AMP(2-) + H+  (cytosol)
   Genes: WC5_RS17225

4. 2,3-Cyclic GMP 3-nucleotidohydrolase (23PDE9), EC 3.1.4.16
   2,3-Cyclic GMP + H2O -> 3-GMP + H+  (cytosol)
   Genes: WC5_RS17225

5. Adenylate Kinase (ADK1), EC 2.7.4.3
   AMP + ATP <-> 2 ADP  (cytosol)
   Genes: 1169321.3.2402_17.peg

6. adenylate kinase (Inorganic triphosphate) (ADK2), EC 2.7.4.3
   AMP + triphosphate(5-) <-> ADP + Diphosphate  (cytosol)
   Genes: WC5_RS09650

7. Adentylate Kinase (GTP) (ADK3), EC 2.7.4.10, 2.7.4.4
   AMP + GTP <-> ADP + GDP  (cytosol)
   Genes: 1169321.3.2402_17.peg

8. Adenylate Cyclase (ADNCYC), EC 4.6.1.1
   ATP -> 3,5-cyclic AMP(1-) + Diphosphate  (cytosol)
   Genes: (WC5_RS14595 or WC5_RS18070) or (WC5_RS18070 or WC5_RS14595)

9. ADPribose Diphosphatase (ADPRDP), EC 3.6.1.13
   ADPribose + H2O -> AMP + 2 H+ + alpha-D-Ribose 5-phosphate  (cytosol)
   Genes: WC5_RS18160

10. AMP nucleosidase (AMPN), EC 3.2.2.4
   AMP + H2O -> Adenine + alpha-D-Ribose 5-phosphate  (cytosol)
   Genes: WC5_RS03040

11. adenine deaminase (ADD), EC 3.5.4.2
   Adenine + H2O + H+ -> Hypoxanthine + Ammonium  (cytosol)
   Genes: WC5_RS15175

12. hypoxanthine dehydrogenase (HXAND), EC 1.17.1.4
   H2O + Hypoxanthine + NAD+ -> H+ + NADH + Xanthine  (cytosol)
   Genes: WC5_RS19345 or WC5_RS19340 or WC5_RS19335

13. Purine-Nucleoside Phosphorylase (Xanthosine) (PUNP7), EC 2.4.2.-, 2.4.2.1
   phosphate + xanthosine <-> alpha-D-Ribose 1-phosphate + Xanthine  (cytosol)
   Genes: WC5_RS11910 or WC5_RS01070

14. Purine-Nucleoside Phosphorylase (Adenosine) (PUNP1), EC 2.4.2.1
   Adenosine + phosphate <-> Adenine + alpha-D-Ribose 1-phosphate  (cytosol)
   Genes: WC5_RS11910 or WC5_RS01070

15. Ap4A hydrolase (AP4AH), EC 3.6.1.41
   P(1),P(4)-bis(5-adenosyl) tetraphosphate(4-) + H2O -> 2 ADP + 2 H+  (cytosol)
   Genes: WC5_RS11615

16. 3, 5-Bisphosphate Nucleotidase (BPNT), EC 3.1.3.7, 3.1.3.97
   H2O + adenosine 3,5-bismonophosphate(4-) -> AMP + phosphate  (cytosol)
   Genes: WC5_RS17230

17. ATPcytidine 5-Phosphotransferase (CYTDK1), EC 2.7.1.213, 2.7.1.48
   ATP + Cytidine -> ADP + CMP + H+  (cytosol)
   Genes: WC5_RS02585

18. cytidine kinase (GTP) (CYTDK2), EC 2.7.1.213, 2.7.1.48
   Cytidine + GTP -> CMP + GDP + H+  (cytosol)
   Genes: WC5_RS02585

19. Cytidylate Kinase (CMP) (CYTK1), EC 2.7.4.14, 2.7.4.25
   ATP + CMP <-> ADP + CDP  (cytosol)
   Genes: WC5_RS07735

20. adenylate kinase (CTP) (ADK5)
   AMP + CTP <-> ADP + CDP  (cytosol)
   Genes: 1169321.3.2402_17.peg

21. Nucleoside-Diphosphate Kinase (ATP:CDP) (NDPK3), EC 2.7.4.6
   ATP + CDP <-> ADP + CTP  (cytosol)
   Genes: WC5_RS00600

22. dCTP deaminase (DCTPD2), EC 3.5.4.13
   CTP + H2O + H+ -> Ammonium + UTP  (cytosol)
   Genes: WC5_RS02590

23. CTP Synthase (NH3) (CTPS1), EC 6.3.4.2
   ATP + Ammonium + UTP -> ADP + CTP + 2 H+ + phosphate  (cytosol)
   Genes: WC5_RS19675

24. ribonucleoside-triphosphate reductase (CTP) (RNTR3), EC 1.17.4.2
   CTP + Reduced thioredoxin -> dCTP + H2O + Oxidized thioredoxin  (cytosol)
   Genes: WC5_RS17330

25. adenylate kinase (dCTP) (ADK8)
   AMP + dCTP <-> ADP + dCDP  (cytosol)
   Genes: 1169321.3.2402_17.peg

26. Cytidylate Kinase (dCMP) (CYTK2), EC 2.7.4.13, 2.7.4.14, 2.7.4.25
   ATP + dCMP <-> ADP + dCDP  (cytosol)
   Genes: WC5_RS07735

27. Nucleoside-Diphosphate Kinase (ATP:dCDP) (NDPK7), EC 2.7.4.6
   ATP + dCDP <-> ADP + dCTP  (cytosol)
   Genes: WC5_RS00600

28. dCTP deaminase (DCTPD), EC 3.5.4.13
   dCTP + H2O + H+ -> dUTP + Ammonium  (cytosol)
   Genes: WC5_RS02590

29. adenylate kinase (dUTP) (ADK11)
   AMP + dUTP <-> ADP + dUDP  (cytosol)
   Genes: 1169321.3.2402_17.peg

30. Nucleoside-Diphosphate Kinase (ATP:dUDP) (NDPK6), EC 2.7.4.6
   ATP + dUDP <-> ADP + dUTP  (cytosol)
   Genes: WC5_RS00600

31. UTPcytidine 5-phosphotransferase (CYTDK4), EC 2.7.1.48
   Cytidine + UTP -> CMP + H+ + UDP  (cytosol)
   Genes: WC5_RS02585

32. Nucleoside-Diphosphate Kinase (ATP:UDP) (NDPK2), EC 2.7.4.6
   ATP + UDP <-> ADP + UTP  (cytosol)
   Genes: 1169321.3.4307_16.peg

33. ribonucleoside-triphosphate reductase (UTP) (RNTR4), EC 1.17.4.2
   Reduced thioredoxin + UTP -> dUTP + H2O + Oxidized thioredoxin  (cytosol)
   Genes: WC5_RS17330

34. Uridine triphosphate:AMP phosphotransferase (UTPATPT), EC 2.7.4.10
   AMP + UTP <-> ADP + UDP  (cytosol)
   Genes: 1169321.3.2402_17.peg

35. Ribonucleoside-Diphosphate Reductase (CDP) (RNDR3), EC 1.17.4.1
   CDP + Reduced thioredoxin -> dCDP + H2O + Oxidized thioredoxin  (cytosol)
   Genes: WC5_RS01725 or (WC5_RS20105 and WC5_RS20115 and WC5_RS20110) or WC5_RS01730

36. Deoxyguanylate Kinase (dGMP:ATP) (DGK1), EC 2.7.4.12, 2.7.4.13, 2.7.4.8
   ATP + dGMP <-> ADP + dGDP  (cytosol)
   Genes: WC5_RS15260

37. adenylate kinase (dGTP) (ADK9)
   AMP + dGTP <-> ADP + dGDP  (cytosol)
   Genes: 1169321.3.2402_17.peg

38. Nucleoside-Diphosphate Kinase (ATP:dGDP) (NDPK5), EC 2.7.4.6
   ATP + dGDP <-> ADP + dGTP  (cytosol)
   Genes: WC5_RS00600

39. Deoxyuridine Kinase (ATP:Deoxyuridine) (DURIK1), EC 2.7.1.145, 2.7.1.21
   ATP + Deoxyuridine -> ADP + dUMP + H+  (cytosol)
   Genes: WC5_RS04065

40. Thymidylate Synthase (TMDS), EC 2.1.1.45
   dUMP + 5,10-Methylenetetrahydrofolate -> 7,8-Dihydrofolate + dTMP  (cytosol)
   Genes: 1169321.3.340_20.peg

41. DTMP Kinase (DTMPK), EC 2.7.4.12, 2.7.4.13, 2.7.4.9
   ATP + dTMP -> ADP + dTDP  (cytosol)
   Genes: WC5_RS06925

42. adenylate kinase (dTTP) (ADK10)
   AMP + dTTP <-> ADP + dTDP  (cytosol)
   Genes: 1169321.3.2402_17.peg

43. Nucleoside-Diphosphate Kinase (ATP:dTDP) (NDPK4), EC 2.7.4.6
   ATP + dTDP <-> ADP + dTTP  (cytosol)
   Genes: WC5_RS00600

44. Deoxyuridine Phosphorylase (DURIPP), EC 2.4.2.1, 2.4.2.2, 2.4.2.3, 2.4.2.4
   Deoxyuridine + phosphate <-> 2-Deoxy-D-ribose 1-phosphate + uracil  (cytosol)
   Genes: WC5_RS11910

45. guanosine-5-triphosphate,3-diphosphate diphosphatase (GTPDPDP), EC 3.6.1.40
   Guanosine 3-diphosphate 5-triphosphate + H2O -> H+ + phosphate + Guanosine 3,5-bis(diphosphate)  (cytosol)
   Genes: WC5_RS14720

46. guanosine-3,5-bis(diphosphate) 3-diphosphatase (PPGPPDP), EC 3.1.7.2
   H2O + Guanosine 3,5-bis(diphosphate) -> GDP + Diphosphate  (cytosol)
   Genes: WC5_RS15250 or WC5_RS19665

47. Inosine hydrolase (INSH), EC 3.2.2.8
   H2O + Inosine -> Hypoxanthine + D-ribose  (cytosol)
   Genes: WC5_RS02115 or WC5_RS11710

48. Nucleoside-Diphosphate Kinase (ATP:GDP) (NDPK1), EC 2.7.4.6
   ATP + GDP <-> ADP + GTP  (cytosol)
   Genes: WC5_RS00600

49. 5-Nucleotidase (dAMP) (NTD6), EC 3.1.3.5, 3.1.3.89
   dAMP(2-) + H2O -> 2-deoxyadenosine + phosphate  (cytosol)
   Genes: WC5_RS09620

50. Deoxyadenosine Deaminase (DADA), EC 3.5.4.4
   2-deoxyadenosine + H2O + H+ -> Deoxyinosine + Ammonium  (cytosol)
   Genes: WC5_RS05545

51. 5-Nucleotidase (AMP) (NTD7), EC 3.1.3.5
   AMP + H2O -> Adenosine + phosphate  (cytosol)
   Genes: WC5_RS09620

52. 5-Nucleotidase (dGMP) (NTD8), EC 3.1.3.5, 3.1.3.89
   dGMP + H2O -> Deoxyguanosine + phosphate  (cytosol)
   Genes: WC5_RS09620

53. Ribonucleoside-Diphosphate Reductase (ADP) (RNDR1), EC 1.17.4.1
   ADP + Reduced thioredoxin -> dADP + H2O + Oxidized thioredoxin  (cytosol)
   Genes: WC5_RS01725 or (WC5_RS20115 and WC5_RS20110 and WC5_RS20105) or WC5_RS01730

54. adenylate kinase (dATP) (ADK7)
   AMP + dATP <-> ADP + dADP  (cytosol)
   Genes: 1169321.3.2402_17.peg

55. guanylate kinase (GMPdATP) (GK2), EC 2.7.4.8
   dATP + GMP <-> dADP + GDP  (cytosol)
   Genes: WC5_RS15260

56. Nucleoside-Diphosphate Kinase (ATP:dADP) (NDPK8), EC 2.7.4.6
   ATP + dADP <-> ADP + dATP  (cytosol)
   Genes: WC5_RS00600

57. ATP:AMP Phosphotransferase Ec:2.7.4.11 (r0345)
   ATP + dAMP(2-) <-> ADP + dADP  (cytosol)
   Genes: WC5_RS09650

58. Ribonucleoside-Diphosphate Reductase (GDP) (RNDR2), EC 1.17.4.1
   GDP + Reduced thioredoxin -> dGDP + H2O + Oxidized thioredoxin  (cytosol)
   Genes: WC5_RS01725 or (WC5_RS20115 and WC5_RS20110 and WC5_RS20105) or WC5_RS01730

59. Ribonucleoside-Diphosphate Reductase (UDP) (RNDR4), EC 1.17.4.1
   Reduced thioredoxin + UDP -> dUDP + H2O + Oxidized thioredoxin  (cytosol)
   Genes: WC5_RS01725 or (WC5_RS20115 and WC5_RS20110 and WC5_RS20105) or WC5_RS01730

60. ribonucleoside-triphosphate reductase (ATP) (RNTR1), EC 1.17.4.2
   ATP + Reduced thioredoxin -> dATP + H2O + Oxidized thioredoxin  (cytosol)
   Genes: WC5_RS17330

61. ribonucleoside-triphosphate reductase (GTP) (RNTR2), EC 1.17.4.2
   GTP + Reduced thioredoxin -> dGTP + H2O + Oxidized thioredoxin  (cytosol)
   Genes: WC5_RS17330

62. Sulfate Adenylyltransferase (SADT), EC 2.7.7.4
   ATP + H+ + sulfate -> 5-adenylyl sulfate(2-) + Diphosphate  (cytosol)
   Genes: 1169321.3.286_9.peg or 1169321.3.287_10.peg

63. Adenylyl-Sulfate Kinase (ADSK), EC 2.7.1.25
   5-adenylyl sulfate(2-) + ATP -> ADP + H+ + Phosphoadenosine phosphosulfate  (cytosol)
   Genes: 1169321.3.285.peg

64. Thymidine Kinase (ATP:Thymidine) (TMDK1), EC 2.7.1.145, 2.7.1.21
   ATP + Thymidine -> ADP + dTMP + H+  (cytosol)
   Genes: WC5_RS04065

65. Adenylosuccinate Synthase (ADSS), EC 6.3.4.4
   L-aspartate + GTP + IMP -> N6-(1,2-Dicarboxyethyl)-AMP + GDP + 2 H+ + phosphate  (cytosol)
   Genes: 1169321.3.866.peg

66. ITPcytidine 5-phosphotransferase (CYTDK3), EC 2.7.4.14
   Cytidine + ITP(3-) -> CMP + H+ + IDP(3-)  (cytosol)
   Genes: WC5_RS07735

67. Nucleoside-Diphosphate Kinase (ATP:IDP) (NDPK9), EC 2.7.4.6
   ATP + IDP(3-) <-> ADP + ITP(3-)  (cytosol)
   Genes: WC5_RS00600

68. Guanylate Kinase (GMP:ATP) (GK1), EC 2.7.4.8
   ATP + GMP <-> ADP + GDP  (cytosol)
   Genes: WC5_RS15260

69. GMP Reductase (GMPR), EC 1.7.1.7
   GMP + 2 H+ + NADPH -> IMP + NADP+ + Ammonium  (cytosol)
   Genes: 1169321.3.2047.peg

70. IMP Dehydrogenase (IMPD), EC 1.1.1.205
   H2O + IMP + NAD+ -> H+ + NADH + Xanthosine 5-phosphate  (cytosol)
   Genes: 1169321.3.4293_19.peg

71. GMP Synthase (GMPS2), EC 6.3.5.2
   ATP + L-glutamine + H2O + Xanthosine 5-phosphate -> AMP + L-glutamate + GMP + 2 H+ + Diphosphate  (cytosol)
   Genes: 1169321.3.4294_17.peg

72. 5-Nucleotidase (GMP) (NTD9), EC 3.1.3.5
   GMP + H2O -> Guanosine + phosphate  (cytosol)
   Genes: WC5_RS09620

73. Guanosine ribohydrolase (GNNUC), EC 3.2.2.1
   Guanosine + H2O -> Guanine + D-ribose  (cytosol)
   Genes: WC5_RS11710 or WC5_RS02115

74. guanosine kinase (GSNK), EC 2.7.1.73
   ATP + Guanosine -> ADP + GMP + H+  (cytosol)
   Genes: WC5_RS09635

75. 5-Nucleotidase (XMP) (NTD10), EC 3.1.3.5
   H2O + Xanthosine 5-phosphate -> phosphate + xanthosine  (cytosol)
   Genes: WC5_RS09620

76. Xanthosine hydrolase (XTSNH), EC 3.2.2.8
   H2O + xanthosine -> D-ribose + Xanthine  (cytosol)
   Genes: WC5_RS11710 or WC5_RS02115